One subsystem of AGORA2 Staphylococcus aureus PPUKM 377 2009, a genome-scale metabolic model of Staphylococcus aureus PPUKM 377 2009, version 2.01: 4 reactions and 4 genes.

1. 8-amino-7-oxononanoate synthase, EC 2.3.1.47
   L-alanine + H+ + Pimeloyl-CoA <=> 8-Amino-7-oxononanoate + CO2 + CoA  (cytosol)

2. adenosylmethionine-8-amino-7-oxononanoate transaminase, EC 2.6.1.62
   8-Amino-7-oxononanoate + S-Adenosyl-L-methionine <=> S-Adenosyl-4-methylthio-2-oxobutanoate + 7,8-Diaminononanoate  (cytosol)
   Genes: 1235277.3.2359.peg

3. biotin-carboxyl-carrier-protein:carbon-dioxide ligase (ADP-forming)
   Holocarboxylase (biotin covalent bound to Lys residue of apoC) + ATP + Bicarbonate => ADP + Carboxybiotin-carboxyl-carrier protein + H+ + phosphate  (cytosol)
   Genes: C768_RS0107265 and unknown genes and C768_RS0107270

4. Biotin synthase, EC 2.8.1.6
   S-Adenosyl-L-methionine + Dethiobiotin + Sulfur => Biotin + 5-Deoxyadenosine + H+ + L-methionine  (cytosol)
   Genes: 1235277.3.2358.peg

Genes: 1235277.3.2359.peg, C768_RS0107265, C768_RS0107270, 1235277.3.2358.peg

Subsystem: Biotin metabolism